SRR9220282.asm1 (Gibbons-Lab/2021_microbiome_course_data): Aromatic Compounds Degradation, Nicotinic acid pathway
Organism: an organism or community that the file does not name
6 reactions and 1 gene.
The model file names no subsystems; reactions are grouped by the subsystem or pathway that their identifiers have in BiGG, VMH, KEGG or MetaCyc, so a group may be only a fragment of its pathway.

1. Nicotinic acid 6 Hydroxylase
   Nicotinate + 0.5 O2 => 6-Hydroxynicotinate  (cytosol)
   Genes: k141_8_160
   MetaNetX MNXR101859

2. 6 hydroxynicotinic acid monooxygenase, EC 1.14.13.114
   6-Hydroxynicotinate + 2 H+ + NADH + O2 => CO2 + 2,5-Dihydroxypyridine + H2O + NAD+  (cytosol)
   Rhea 27333, 27334; KEGG R08764; MetaNetX MNXR95097

3. 2 5 dihydroxypyridine dioxygenase, EC 1.13.11.9
   2,5-Dihydroxypyridine + O2 => H+ + N-Formyl maleamic acid  (cytosol)
   Rhea 27522, 27523; KEGG R09125; MetaNetX MNXR103381

4. N Formyl maleate deformylase, EC 3.5.1.106
   H2O + N-Formyl maleamic acid => Formate + H+ + Maleamate  (cytosol)
   Rhea 30843, 30844; KEGG R09126; MetaNetX MNXR101944

5. Pyrazinamidase, EC 3.5.1.107
   H2O + Maleamate => Maleate + Ammonium  (cytosol)
   Rhea 27385, 27386; KEGG R03540; MetaNetX MNXR101345

6. Maleate cis trans isomerase, EC 5.2.1.1
   Maleate <=> Fumarate  (cytosol)
   Rhea 13169, 13170; KEGG R01087; MetaNetX MNXR101342